AGORA2 Enterococcus faecium E1623: Galactose metabolism
Organism: Enterococcus faecium E1623
10 reactions and 13 genes.

1. 6-phospho-beta-galactosidase (6PGALSZ), EC 3.2.1.85
   H2O + Lactose 6-phosphate ⇌ 6-Phospho-D-galactose + D-glucose  (cytosol)

2. 6-phospho-beta-galactosidase (6PGALSZ2i), EC 3.2.1.85
   H2O + Lactose 6-phosphate ⇌ 6-Phospho-D-galactose + beta D-glucose  (cytosol)
   Genes: OIO_RS10640 or OIO_RS18575

3. galactose-6-phosphate isomerase (GAL6PI), EC 5.3.1.26
   6-Phospho-D-galactose ⇌ D-Tagatose 6-phosphate  (cytosol)
   Genes: OIO_RS18605 or OIO_RS18600

4. b-galactosidase (LACZ), EC 3.2.1.23
   H2O + Lactose → D-Galactose + D-glucose  (cytosol)
   Genes: OIO_RS08970 or OIO_RS08975

5. Galactokinase (GALK), EC 2.7.1.6
   ATP + D-Galactose → ADP + D-galactopyranose 1-phosphate + H+  (cytosol)
   Genes: OIO_RS19205

6. Galactose-1-Phosphate Uridylyltransferase (GALT), EC 2.7.7.10, 2.7.7.64
   D-galactopyranose 1-phosphate + H+ + UTP ⇌ Diphosphate + UDP-D-galactose(2-)  (cytosol)
   Genes: OIO_RS08500

7. UDPglucose 4-Epimerase (UDPG4E), EC 5.1.3.2
   UDPglucose ⇌ UDP-D-galactose(2-)  (cytosol)
   Genes: OIO_RS08495 or OIO_RS16570

8. UDPglucose-Hexose-1-Phosphate Uridylyltransferase (UGLT), EC 2.7.7.12
   D-galactopyranose 1-phosphate + UDPglucose ⇌ D-Glucose 1-phosphate + UDP-D-galactose(2-)  (cytosol)

9. UTP-Glucose-1-Phosphate Uridylyltransferase (GALU), EC 2.7.7.9
   D-Glucose 1-phosphate + H+ + UTP ⇌ Diphosphate + UDPglucose  (cytosol)
   Genes: OIO_RS07310 or OIO_RS14595

10. Tagatose-bisphosphate aldolase (TGBPA), EC 4.1.2.40
   D-Tagatose 1,6-biphosphate ⇌ Dihydroxyacetone phosphate + Glyceraldehyde 3-phosphate  (cytosol)
   Genes: OIO_RS18590